A KEGG organism pathway
Organism: Acidisarcina polymorpha (Prokaryotes > Bacteria > Acidobacteriota > Acidisarcina) (part 6 of 8)
Genes are placed on KEGG's reference pathway by orthology. The organism may not use every step.

Further reactions
  2-Oxoglutarate <=> L-Glutamate. 2 L-Glutamate + NADP+ <=> L-Glutamine + 2-Oxoglutarate + NADPH + H+ (R00114, EC 1.4.1.13). Catalysed by glutamate synthase (NADPH) small chain: ACPOL_5354.
  L-Glutamate <=> (S)-1-Pyrroline-5-carboxylate. (S)-1-Pyrroline-5-carboxylate + NAD+ + 2 H2O <=> L-Glutamate + NADH + H+ (R00707, EC 1.2.1.88). Catalysed by 1-pyrroline-5-carboxylate dehydrogenase: ACPOL_3596.
  2-Oxoglutarate <=> L-Glutamate. L-Glutamate + NAD+ + H2O <=> 2-Oxoglutarate + Ammonia + NADH + H+ (R00243, EC 1.4.1.3). Catalysed by glutamate dehydrogenase (NAD(P)+): ACPOL_5264.
  Glyoxylate <=> (4R)-4-Hydroxy-2-oxoglutarate. (4R)-4-Hydroxy-2-oxoglutarate <=> Pyruvate + Glyoxylate (R00471, EC 4.1.3.16). Catalysed by 4-hydroxy-2-oxoglutarate aldolase: ACPOL_6664.
  (4R)-4-Hydroxy-2-oxoglutarate <=> L-erythro-4-Hydroxyglutamate. L-erythro-4-Hydroxyglutamate + 2-Oxoglutarate <=> (4R)-4-Hydroxy-2-oxoglutarate + L-Glutamate (R05052, EC 2.6.1.1). Catalysed by aspartate aminotransferase: ACPOL_1072, ACPOL_6121.
  L-erythro-4-Hydroxyglutamate <=> L-1-Pyrroline-3-hydroxy-5-carboxylate. L-1-Pyrroline-3-hydroxy-5-carboxylate + NAD+ + 2 H2O <=> L-erythro-4-Hydroxyglutamate + NADH + H+ (R04444, EC 1.2.1.88). Catalysed by 1-pyrroline-5-carboxylate dehydrogenase: ACPOL_3596.
  L-erythro-4-Hydroxyglutamate <=> L-1-Pyrroline-3-hydroxy-5-carboxylate. L-1-Pyrroline-3-hydroxy-5-carboxylate + NADP+ + 2 H2O <=> L-erythro-4-Hydroxyglutamate + NADPH + H+ (R04445, EC 1.2.1.88). Catalysed by 1-pyrroline-5-carboxylate dehydrogenase: ACPOL_3596.
  L-erythro-4-Hydroxyglutamate <=> L-4-Hydroxyglutamate semialdehyde. L-erythro-4-Hydroxyglutamate + NADH + H+ <=> L-4-Hydroxyglutamate semialdehyde + NAD+ + H2O (R05051, EC 1.2.1.88). Catalysed by 1-pyrroline-5-carboxylate dehydrogenase: ACPOL_3596.
  Hydroxypyruvate <=> 2-Hydroxy-3-oxopropanoate (R01394, EC 5.3.1.22). Catalysed by hydroxypyruvate isomerase: ACPOL_2933, ACPOL_4171.
  Glycine <=> L-Threonine. L-Threonine <=> Glycine + Acetaldehyde (R00751, EC 4.1.2.48). Catalysed by threonine aldolase: ACPOL_4882, ACPOL_5742.
  L-Aspartate <=> D-Aspartate (R00491, EC 5.1.1.13). Catalysed by aspartate racemase: ACPOL_2856, ACPOL_4730, ACPOL_5237, ACPOL_6270.
  Acetate <=> Acetyl adenylate. ATP + Acetate <=> Diphosphate + Acetyl adenylate (R00316, EC 6.2.1.1). Catalysed by acetyl-CoA synthetase: ACPOL_1131.
  Acetyl adenylate <=> Acetyl-CoA. Acetyl adenylate + CoA <=> AMP + Acetyl-CoA (R00236, EC 6.2.1.1). Catalysed by acetyl-CoA synthetase: ACPOL_1131.
  alpha-D-Ribose 1,2-cyclic phosphate 5-phosphate <=> D-Ribose 1,5-bisphosphate. alpha-D-Ribose 1,2-cyclic phosphate 5-phosphate + H2O <=> D-Ribose 1,5-bisphosphate (R10205, EC 3.1.4.55). Catalysed by phosphoribosyl 1,2-cyclic phosphate phosphodiesterase: ACPOL_0072.
  (R)-Lactate <=> Methylglyoxal. (R)-Lactate <=> Methylglyoxal + H2O (R09796, EC 4.2.1.130). Catalysed by D-lactate dehydratase: ACPOL_6563, ACPOL_6579.
  Acetyl phosphate <=> Acetate. Acetyl phosphate + H2O <=> Acetate + Orthophosphate (R00317, EC 3.6.1.7). Catalysed by acylphosphatase: ACPOL_4190.
  Pyruvate <=> L-Cysteine. L-Cysteine + H2O <=> Hydrogen sulfide + Pyruvate + Ammonia (R00782, EC 4.4.1.13). Catalysed by cysteine-S-conjugate beta-lyase: ACPOL_1912.
  L-Cystine <=> Thiocysteine. L-Cystine + H2O <=> Pyruvate + Ammonia + Thiocysteine (R02408, EC 4.4.1.13). Catalysed by cysteine-S-conjugate beta-lyase: ACPOL_1912.
  L-Cysteate <=> 3-Sulfopyruvate. L-Cysteate + 2-Oxoglutarate <=> 3-Sulfopyruvate + L-Glutamate (R02433, EC 2.6.1.1). Catalysed by aspartate aminotransferase: ACPOL_1072, ACPOL_6121.
  D-Alanine <=> D-Alanyl-D-alanine. ATP + 2 D-Alanine <=> ADP + Orthophosphate + D-Alanyl-D-alanine (R01150, EC 6.3.2.4). Catalysed by D-alanine-D-alanine ligase: ACPOL_1957.
  Pyruvate <=> Mercaptopyruvate. Mercaptopyruvate + Thioredoxin <=> Hydrogen sulfide + Pyruvate + Thioredoxin disulfide (R03105, EC 2.8.1.2). Catalysed by thiosulfate/3-mercaptopyruvate sulfurtransferase: ACPOL_0994.
  Pyruvate <=> Acetate. Pyruvate + Ubiquinone + H2O <=> Acetate + Ubiquinol + CO2 (R03145, EC 1.2.5.1). Catalysed by pyruvate dehydrogenase (quinone): ACPOL_3958.
  3-Sulfinylpyruvate <=> 3-Sulfino-L-alanine. 3-Sulfino-L-alanine + 2-Oxoglutarate <=> 3-Sulfinylpyruvate + L-Glutamate (R02619, EC 2.6.1.1). Catalysed by aspartate aminotransferase: ACPOL_1072, ACPOL_6121.
  L-Cysteine + [Enzyme]-cysteine <=> [Enzyme]-S-sulfanylcysteine. [Enzyme]-cysteine + L-Cysteine <=> [Enzyme]-S-sulfanylcysteine + L-Alanine (R07460, EC 2.8.1.7). Catalysed by cysteine desulfurase: ACPOL_1014, ACPOL_6140.
  Taurine <=> Sulfoacetaldehyde. Taurine + 2-Oxoglutarate <=> Sulfoacetaldehyde + L-Glutamate (R01684, EC 2.6.1.55). Catalysed by taurine---2-oxoglutarate transaminase: ACPOL_5084.
  Mercaptopyruvate <=> L-Cysteine. L-Cysteine + 2-Oxoglutarate <=> Mercaptopyruvate + Glutamate (R00896, EC 2.6.1.1). Catalysed by aspartate aminotransferase: ACPOL_1072, ACPOL_6121.
  Phosphoenolpyruvate <=> Pyruvate. Nucleoside triphosphate + Pyruvate <=> NDP + Phosphoenolpyruvate (R02320, EC 2.7.1.40). Catalysed by pyruvate kinase: ACPOL_4449.
  Oxaloacetate <=> L-Aspartate. L-Aspartate + H2O + Oxygen <=> Oxaloacetate + Ammonia + Hydrogen peroxide (R00357, EC 1.4.3.16). Catalysed by L-aspartate oxidase: ACPOL_0402.
  2-Oxoglutarate <=> Succinyl-CoA. 2-Oxoglutarate + CoA + NAD+ <=> Succinyl-CoA + CO2 + NADH + H+ (R08549, EC 1.2.1.105). Catalysed by 2-oxoglutarate dehydrogenase E1 component: ACPOL_4113; dihydrolipoyl dehydrogenase: ACPOL_4296.
  D-Glutamate <=> D-Glutamine. D-Glutamine + H2O <=> D-Glutamate + Ammonia (R01579, EC 3.5.1.2). Catalysed by phosphoribosylformylglycinamidine synthase subunit PurQ / glutaminase: ACPOL_1053.
  (3S)-Citramalyl-CoA <=> Itaconyl-CoA. (3S)-Citramalyl-CoA <=> Itaconyl-CoA + H2O (R02491, EC 4.2.1.56). Catalysed by itaconyl-CoA hydratase / mesaconyl-C4 CoA hydratase: ACPOL_0784.
  trans,trans-Farnesyl diphosphate <=> Squalene. 2 trans,trans-Farnesyl diphosphate + NADPH + H+ <=> Squalene + 2 Diphosphate + NADP+ (R06223, EC 2.5.1.21). Catalysed by farnesyl-diphosphate farnesyltransferase: ACPOL_3990.
  (S)-3-Hydroxyisobutyrate <=> (S)-Methylmalonate semialdehyde. (S)-3-Hydroxyisobutyrate + NAD+ <=> (S)-Methylmalonate semialdehyde + NADH + H+ (R05066, EC 1.1.1.31). Catalysed by 3-hydroxyisobutyrate dehydrogenase: ACPOL_5300.
  (S)-Methylmalonate semialdehyde <=> Propanoyl-CoA. (S)-Methylmalonate semialdehyde + CoA + NAD+ <=> Propanoyl-CoA + CO2 + NADH + H+ (R00935, EC 1.2.1.27). Catalysed by malonate-semialdehyde dehydrogenase (acetylating) / methylmalonate-semialdehyde dehydrogenase: ACPOL_1944.
  (S)-Methylmalonate semialdehyde <=> L-3-Aminoisobutanoate. L-3-Aminoisobutanoate + 2-Oxoglutarate <=> (S)-Methylmalonate semialdehyde + L-Glutamate (R04188, EC 2.6.1.22). Catalysed by 4-aminobutyrate aminotransferase / (S)-3-amino-2-methylpropionate transaminase / 5-aminovalerate transaminase: ACPOL_3772.
  Phenylpyruvate <=> 2-Hydroxyphenylacetate. Phenylpyruvate + Oxygen <=> 2-Hydroxyphenylacetate + CO2 (R01372, EC 1.13.11.27). Catalysed by 4-hydroxyphenylpyruvate dioxygenase: ACPOL_6656.
  2-Phenylacetamide <=> Phenylacetic acid. 2-Phenylacetamide + H2O <=> Phenylacetic acid + Ammonia (R02540, EC 3.5.1.4). Catalysed by amidase: ACPOL_0485, ACPOL_2608, ACPOL_6554.
  Phenylacetic acid <=> Phenylacetaldehyde. Phenylacetaldehyde + NAD+ + H2O <=> Phenylacetic acid + NADH + H+ (R02536, EC 1.2.1.39). Catalysed by phenylacetaldehyde dehydrogenase: ACPOL_5000.
  L-Phenylalanine <=> 2-Phenylacetamide. L-Phenylalanine + Oxygen <=> 2-Phenylacetamide + CO2 (R00698, EC 1.11.1.21). Catalysed by catalase-peroxidase: ACPOL_4041.
  L-Phenylalanine <=> Phenethylamine. L-Phenylalanine <=> Phenethylamine + CO2 (R00699, EC 4.1.1.28). Catalysed by aromatic-L-amino-acid/L-tryptophan decarboxylase: ACPOL_3015.
  L-Phenylalanine <=> L-Tyrosine. Tetrahydrobiopterin + L-Phenylalanine + Oxygen <=> Dihydrobiopterin + L-Tyrosine + H2O (R01795, EC 1.14.16.1). Catalysed by phenylalanine-4-hydroxylase: ACPOL_6655.
  (S)-4-Hydroxymandelate <=> 4-Hydroxyphenylglyoxylate. (S)-4-Hydroxymandelate + Oxygen <=> 4-Hydroxyphenylglyoxylate + Hydrogen peroxide (R06633, EC 1.1.3.46). Catalysed by 4-hydroxymandelate oxidase: ACPOL_6814.
  4-Hydroxyphenylacetaldehyde <=> 4-Hydroxyphenylacetate. 4-Hydroxyphenylacetaldehyde + NAD+ + H2O <=> 4-Hydroxyphenylacetate + NADH + H+ (R02695, EC 1.2.1.39). Catalysed by phenylacetaldehyde dehydrogenase: ACPOL_5000.
  Mandelonitrile <=> Prunasin. Prunasin + H2O <=> Mandelonitrile + D-Glucose (R02558, EC 3.2.1.21). Catalysed by beta-glucosidase: ACPOL_0347, ACPOL_1262, ACPOL_1722, ACPOL_2003, ACPOL_2136, ACPOL_4027, ACPOL_4613; beta-glucosidase: ACPOL_1431, ACPOL_5708, ACPOL_5891.
  Prunasin <=> Amygdalin. Prunasin + D-Glucose <=> Amygdalin + H2O (R02985, EC 3.2.1.21). Catalysed by beta-glucosidase: ACPOL_0347, ACPOL_1262, ACPOL_1722, ACPOL_2003, ACPOL_2136, ACPOL_4027, ACPOL_4613; beta-glucosidase: ACPOL_1431, ACPOL_5708, ACPOL_5891.
  Isoquercitrin <=> Rutin. Rutin + H2O <=> Isoquercitrin + beta-L-Rhamnose (R13063, EC 3.2.1.40). Catalysed by alpha-L-rhamnosidase: ACPOL_1527, ACPOL_3951, ACPOL_4121.
  Quercetin <=> Isoquercitrin. Isoquercitrin + H2O <=> Quercetin + beta-D-Glucose (R13065, EC 3.2.1.21). Catalysed by beta-glucosidase: ACPOL_0347, ACPOL_1262, ACPOL_1722, ACPOL_2003, ACPOL_2136, ACPOL_4027, ACPOL_4613; beta-glucosidase: ACPOL_1431, ACPOL_5708, ACPOL_5891.
  4-Coumaryl alcohol <=> p-Hydroxyphenyl lignin (R04007, EC 1.11.1.21). Catalysed by catalase-peroxidase: ACPOL_4041.
  Coniferyl alcohol <=> Guaiacyl lignin (R02596, EC 1.11.1.21). Catalysed by catalase-peroxidase: ACPOL_4041.
  Sinapyl alcohol <=> Syringyl lignin (R03919, EC 1.11.1.21). Catalysed by catalase-peroxidase: ACPOL_4041.
  Itaconate <=> Itaconyl-CoA. ATP + Itaconate + CoA <=> ADP + Orthophosphate + Itaconyl-CoA (R02404, EC 6.2.1.5). Catalysed by succinyl-CoA synthetase alpha subunit: ACPOL_3609; succinyl-CoA synthetase beta subunit: ACPOL_3610.
  D-Fructose 6-phosphate <=> D-Fructose 1,6-bisphosphate. Diphosphate + D-Fructose 6-phosphate <=> Orthophosphate + D-Fructose 1,6-bisphosphate (R00764, EC 2.7.1.90). Catalysed by ATP-dependent phosphofructokinase / diphosphate-dependent phosphofructokinase: ACPOL_5611.
  D-Ribulose 5-phosphate <=> D-Ribulose. ATP + D-Ribulose <=> ADP + D-Ribulose 5-phosphate (R01526, EC 2.7.1.16). Catalysed by L-ribulokinase: ACPOL_0004.
  GTP <=> GMP. GTP + H2O <=> GMP + Diphosphate (R00426, EC 3.6.1.9). Catalysed by nucleoside triphosphate diphosphatase: ACPOL_5466.
  GTP <=> Guanosine 3'-diphosphate 5'-triphosphate. ATP + GTP <=> AMP + Guanosine 3'-diphosphate 5'-triphosphate (R00429, EC 2.7.6.5). Catalysed by GTP diphosphokinase / guanosine-3',5'-bis(diphosphate) 3'-diphosphatase: ACPOL_1449.
  Guanosine 3'-diphosphate 5'-triphosphate <=> Guanosine 3',5'-bis(diphosphate). Guanosine 3'-diphosphate 5'-triphosphate + H2O <=> Guanosine 3',5'-bis(diphosphate) + Orthophosphate (R03409, EC 3.6.1.11, 3.6.1.40). Catalysed by exopolyphosphatase / guanosine-5'-triphosphate,3'-diphosphate pyrophosphatase: ACPOL_5099.
  Guanosine 3',5'-bis(diphosphate) <=> GDP. Guanosine 3',5'-bis(diphosphate) + H2O <=> GDP + Diphosphate (R00336, EC 3.1.7.2). Catalysed by GTP diphosphokinase / guanosine-3',5'-bis(diphosphate) 3'-diphosphatase: ACPOL_1449.
  GDP <=> GTP. GTP + Pyruvate <=> GDP + Phosphoenolpyruvate (R00430, EC 2.7.1.40). Catalysed by pyruvate kinase: ACPOL_4449.
  GTP <=> 3',5'-Cyclic GMP. GTP <=> 3',5'-Cyclic GMP + Diphosphate (R00434, EC 4.6.1.1). Catalysed by adenylate cyclase, class 2: ACPOL_5855.
  Guanine <=> GMP. GMP + Diphosphate <=> Guanine + 5-Phospho-alpha-D-ribose 1-diphosphate (R01229, EC 2.4.2.8). Catalysed by hypoxanthine phosphoribosyltransferase: ACPOL_5183.
  Xanthine <=> Xanthosine 5'-phosphate. Xanthosine 5'-phosphate + Diphosphate <=> Xanthine + 5-Phospho-alpha-D-ribose 1-diphosphate (R02142, EC 2.4.2.8). Catalysed by hypoxanthine phosphoribosyltransferase: ACPOL_5183.
  Xanthosine <=> Xanthine. Xanthosine + Orthophosphate <=> Xanthine + alpha-D-Ribose 1-phosphate (R02297, EC 2.4.2.1). Catalysed by purine-nucleoside phosphorylase: ACPOL_5202.
  dGTP <=> dGMP. dGTP + H2O <=> dGMP + Diphosphate (R01855, EC 3.6.1.-). Catalysed by XTP/dITP diphosphohydrolase: ACPOL_6013.
  dGTP <=> Deoxyguanosine. dGTP + H2O <=> Deoxyguanosine + Triphosphate (R01856, EC 3.1.5.1). Catalysed by dGTPase: ACPOL_2450.
  Deoxyguanosine <=> Guanine. Deoxyguanosine + Orthophosphate <=> Guanine + 2-Deoxy-D-ribose 1-phosphate (R01969, EC 2.4.2.1). Catalysed by purine-nucleoside phosphorylase: ACPOL_5202.
  Tetrahydrofolate <=> Folinic acid. Folinic acid + L-Glutamate <=> Tetrahydrofolate + N-Formyl-L-glutamate (R03189, EC 2.1.2.5). Catalysed by glutamate formiminotransferase / 5-formyltetrahydrofolate cyclo-ligase: ACPOL_1045.
  Folinic acid <=> 5,10-Methenyltetrahydrofolate. ATP + Folinic acid + H+ <=> ADP + Orthophosphate + 5,10-Methenyltetrahydrofolate (R02301, EC 6.3.3.2). Catalysed by glutamate formiminotransferase / 5-formyltetrahydrofolate cyclo-ligase: ACPOL_1045.
  Tetrahydrofolate <=> 10-Formyltetrahydrofolate. L-Methionyl-tRNA + 10-Formyltetrahydrofolate <=> Tetrahydrofolate + N-Formylmethionyl-tRNA (R03940, EC 2.1.2.9). Catalysed by methionyl-tRNA formyltransferase: ACPOL_2175.
  Tetrahydrofolate <=> 5,10-Methenyltetrahydrofolate. 5'-Phosphoribosylglycinamide + 5,10-Methenyltetrahydrofolate + H2O <=> 5'-Phosphoribosyl-N-formylglycinamide + Tetrahydrofolate (R04326, EC 2.1.2.2). Catalysed by phosphoribosylglycinamide formyltransferase 1: ACPOL_1295.
  L-Methionine <=> Methanethiol. O-Acetyl-L-homoserine + Methanethiol <=> L-Methionine + Acetate (R00651, EC 2.5.1.49). Catalysed by O-acetylhomoserine (thiol)-lyase: ACPOL_5760.
  Thiosulfate <=> Sulfite. Thiosulfate + Cyanide ion <=> Sulfite + Thiocyanate (R01931, EC 2.8.1.1). Catalysed by thiosulfate/3-mercaptopyruvate sulfurtransferase: ACPOL_0994.
  Adenylyl sulfate <=> P1,P4-Bis(5'-adenosyl)tetraphosphate. Adenylyl sulfate + ATP <=> Sulfate + P1,P4-Bis(5'-adenosyl)tetraphosphate (R01618, EC 2.7.7.53). Catalysed by ATP adenylyltransferase: ACPOL_0176.
  Adenosine <=> Adenine. Adenosine + Orthophosphate <=> Adenine + alpha-D-Ribose 1-phosphate (R01561, EC 2.4.2.1). Catalysed by purine-nucleoside phosphorylase: ACPOL_5202; purine-nucleoside/S-methyl-5'-thioadenosine phosphorylase / adenosine deaminase: ACPOL_1746.
  AMP <=> Adenine. AMP + Diphosphate <=> Adenine + 5-Phospho-alpha-D-ribose 1-diphosphate (R00190, EC 2.4.2.7). Catalysed by adenine phosphoribosyltransferase: ACPOL_4189.
  P1,P4-Bis(5'-adenosyl)tetraphosphate <=> ADP. ADP + ATP <=> Orthophosphate + P1,P4-Bis(5'-adenosyl)tetraphosphate (R00126, EC 2.7.7.53). Catalysed by ATP adenylyltransferase: ACPOL_0176.
  ATP <=> AMP. ATP + H2O <=> AMP + Diphosphate (R00087, EC 3.6.1.9). Catalysed by nucleoside triphosphate diphosphatase: ACPOL_5466.
  ATP <=> 3',5'-Cyclic AMP. ATP <=> 3',5'-Cyclic AMP + Diphosphate (R00089, EC 4.6.1.1). Catalysed by adenylate cyclase, class 2: ACPOL_5855.
  3',5'-Cyclic AMP <=> AMP. 3',5'-Cyclic AMP + H2O <=> AMP (R00191, EC 3.1.4.53). Catalysed by 3',5'-cyclic-AMP phosphodiesterase: ACPOL_2595, ACPOL_5530.
  dATP <=> dADP. dATP + Pyruvate <=> dADP + Phosphoenolpyruvate (R01138, EC 2.7.1.40). Catalysed by pyruvate kinase: ACPOL_4449.
  dADP <=> dAMP. ATP + dAMP <=> ADP + dADP (R01547, EC 2.7.4.3). Catalysed by adenylate kinase: ACPOL_4941.
  Deoxyadenosine <=> Deoxyinosine. Deoxyadenosine + H2O <=> Deoxyinosine + Ammonia (R02556, EC 3.5.4.4). Catalysed by adenosine deaminase: ACPOL_0488.
  Deoxyadenosine <=> Adenine. Deoxyadenosine + Orthophosphate <=> Adenine + 2-Deoxy-D-ribose 1-phosphate (R02557, EC 2.4.2.1). Catalysed by purine-nucleoside phosphorylase: ACPOL_5202.
  Dimethyl sulfone <=> Methanesulfonic acid. Dimethyl sulfone + 2 Reduced FMN + 2 Oxygen <=> Methanesulfonic acid + Formaldehyde + 2 FMN + 2 H2O (R10203, EC 1.14.14.35). Catalysed by dimethylsulfone monooxygenase: ACPOL_1673.
  Methanesulfonic acid <=> Sulfite. Methanesulfonic acid + Reduced FMN + Oxygen <=> FMN + Sulfite + H2O + Formaldehyde (R10206, EC 1.14.14.34, 1.14.14.5). Catalysed by alkanesulfonate monooxygenase: ACPOL_3410.
  L-Methionine <=> L-Methionine S-oxide. L-Methionine + Thioredoxin disulfide + H2O <=> L-Methionine S-oxide + Thioredoxin (R02025, EC 1.8.4.14). Catalysed by L-methionine (R)-S-oxide reductase: ACPOL_2481.
  Cob(I)yrinate a,c diamide <=> Adenosyl cobyrinate a,c diamide. Cob(I)yrinate a,c diamide + ATP <=> Adenosyl cobyrinate a,c diamide + Triphosphate (R05220, EC 2.5.1.17). Catalysed by cob(I)alamin adenosyltransferase: ACPOL_5148.
  1-(5'-Phosphoribosyl)-5-amino-4-imidazolecarboxamide <=> 5-Amino-4-imidazolecarboxyamide. 1-(5'-Phosphoribosyl)-5-amino-4-imidazolecarboxamide + Diphosphate <=> 5-Amino-4-imidazolecarboxyamide + 5-Phospho-alpha-D-ribose 1-diphosphate (R04378, EC 2.4.2.7). Catalysed by adenine phosphoribosyltransferase: ACPOL_4189.
  Hypoxanthine <=> Deoxyinosine. Deoxyinosine + Orthophosphate <=> Hypoxanthine + 2-Deoxy-D-ribose 1-phosphate (R02748, EC 2.4.2.1). Catalysed by purine-nucleoside phosphorylase: ACPOL_5202.
  IMP <=> Hypoxanthine. IMP + Diphosphate <=> Hypoxanthine + 5-Phospho-alpha-D-ribose 1-diphosphate (R01132, EC 2.4.2.8). Catalysed by hypoxanthine phosphoribosyltransferase: ACPOL_5183.
  Dimethylallyl diphosphate <=> tRNA containing 6-isopentenyladenosine. Dimethylallyl diphosphate + tRNA adenine <=> Diphosphate + tRNA containing 6-isopentenyladenosine (R01122, EC 2.5.1.75). Catalysed by tRNA dimethylallyltransferase: ACPOL_2123.
  3-Methyl-2-oxobutanoic acid <=> L-Valine. L-Valine + Pyruvate <=> 3-Methyl-2-oxobutanoic acid + L-Alanine (R01215, EC 2.6.1.66). Catalysed by alanine-synthesizing transaminase: ACPOL_0033.
  3-Methyl-2-oxobutanoic acid <=> [Dihydrolipoyllysine-residue (2-methylpropanoyl)transferase] S-(2-methylpropanoyl)dihydrolipoyllysine. 3-Methyl-2-oxobutanoic acid + Enzyme N6-(lipoyl)lysine <=> [Dihydrolipoyllysine-residue (2-methylpropanoyl)transferase] S-(2-methylpropanoyl)dihydrolipoyllysine + CO2 (R01701, EC 1.2.4.4). Catalysed by 2-oxoisovalerate dehydrogenase E1 component: ACPOL_4126.
  2-Oxobutanoate <=> 2-(alpha-Hydroxypropyl)thiamine diphosphate. 2-Oxobutanoate + Thiamin diphosphate <=> 2-(alpha-Hydroxypropyl)thiamine diphosphate + CO2 (R10996, EC 1.2.4.4). Catalysed by 2-oxoisovalerate dehydrogenase E1 component: ACPOL_4126.
  2-(alpha-Hydroxypropyl)thiamine diphosphate <=> Enzyme N6-(S-propyldihydrolipoyl)lysine. 2-(alpha-Hydroxypropyl)thiamine diphosphate + Enzyme N6-(lipoyl)lysine <=> Enzyme N6-(S-propyldihydrolipoyl)lysine + Thiamin diphosphate (R10997, EC 1.2.4.4). Catalysed by 2-oxoisovalerate dehydrogenase E1 component: ACPOL_4126.
  (S)-3-Methyl-2-oxopentanoic acid <=> [Dihydrolipoyllysine-residue (2-methylpropanoyl)transferase] S-(2-methylbutanoyl)dihydrolipoyllysine. (S)-3-Methyl-2-oxopentanoic acid + Enzyme N6-(lipoyl)lysine <=> [Dihydrolipoyllysine-residue (2-methylpropanoyl)transferase] S-(2-methylbutanoyl)dihydrolipoyllysine + CO2 (R04225, EC 1.2.4.4). Catalysed by 2-oxoisovalerate dehydrogenase E1 component: ACPOL_4126.
  D-Fructose <=> D-Fructose 6-phosphate. ATP + D-Fructose <=> ADP + D-Fructose 6-phosphate (R00760, EC 2.7.1.4). Catalysed by fructokinase: ACPOL_1661.
  D-Fructose 1-phosphate <=> Glycerone phosphate. D-Fructose 1-phosphate <=> Glycerone phosphate + D-Glyceraldehyde (R02568, EC 4.1.2.13). Catalysed by fructose-bisphosphate aldolase, class II: ACPOL_3242.
  alpha-D-Glucose <=> beta-D-Glucose (R01602, EC 5.1.3.3). Catalysed by aldose 1-epimerase: ACPOL_3963.
  beta-D-Glucose <=> beta-D-Glucose 6-phosphate. ATP + beta-D-Glucose <=> ADP + beta-D-Glucose 6-phosphate (R01600, EC 2.7.1.2). Catalysed by glucokinase: ACPOL_1966, ACPOL_5348; glucokinase: ACPOL_2769, ACPOL_3414, ACPOL_3582, ACPOL_7071.
  beta-D-Glucose <=> beta-D-Glucose 6-phosphate. Polyphosphate + beta-D-Glucose <=> Polyphosphate + beta-D-Glucose 6-phosphate (R02187, EC 2.7.1.63). Catalysed by polyphosphate glucokinase: ACPOL_2496.
  alpha-D-Glucose <=> Dextrin. Dextrin + H2O <=> D-Glucose + Dextrin (R01791, EC 3.2.1.10, 3.2.1.3). Catalysed by glucoamylase: ACPOL_5341; oligo-1,6-glucosidase: ACPOL_5097.
  CTP <=> CMP. CTP + H2O <=> CMP + Diphosphate (R00515, EC 3.6.1.9, 3.6.1.-). Catalysed by nucleoside triphosphate diphosphatase: ACPOL_5466; nucleoside triphosphate pyrophosphatase: ACPOL_3922.
  Cytidine <=> Uridine. Cytidine + H2O <=> Uridine + Ammonia (R01878, EC 3.5.4.5). Catalysed by cytidine deaminase: ACPOL_5393.
  Uracil <=> Cytosine. Cytosine + H2O <=> Uracil + Ammonia (R00974, EC 3.5.4.1). Catalysed by cytosine/creatinine deaminase: ACPOL_2460.
  CDP <=> CMP. ATP + CMP <=> ADP + CDP (R00512, EC 2.7.4.25). Catalysed by CMP/dCMP kinase: ACPOL_4392.
  dCTP <=> dUTP. dCTP + H2O <=> dUTP + Ammonia (R02325, EC 3.5.4.13). Catalysed by dCTP deaminase: ACPOL_2429.
  dUDP <=> dUMP. ATP + dUMP <=> ADP + dUDP (R02098, EC 2.7.4.9). Catalysed by dTMP kinase: ACPOL_3271.
  Cadaverine <=> 5-Aminopentanal. Cadaverine + H2O + Oxygen <=> 5-Aminopentanal + Ammonia + Hydrogen peroxide (R06740, EC 1.4.3.21). Catalysed by primary-amine oxidase: ACPOL_1801, ACPOL_2393, ACPOL_4629.
  D-Serine <=> Pyruvate. D-Serine <=> Pyruvate + Ammonia (R00221, EC 4.3.1.18). Catalysed by D-serine dehydratase: ACPOL_3509.
  L-Serine <=> Dehydroalanine. L-Serine <=> Dehydroalanine + H2O (R00590, EC 4.3.1.17). Catalysed by L-serine dehydratase: ACPOL_1723.
  L-Serine <=> 5,10-Methylenetetrahydromethanopterin. L-Serine + 5,6,7,8-Tetrahydromethanopterin <=> 5,10-Methylenetetrahydromethanopterin + Glycine + H2O (R09099, EC 2.1.2.1). Catalysed by glycine hydroxymethyltransferase: ACPOL_2092.
  Chitin <=> N-Acetyl-D-glucosamine. Chitin + H2O <=> N-Acetyl-D-glucosamine + Chitin (R01206, EC 3.2.1.14). Catalysed by chitinase: ACPOL_1623, ACPOL_2565, ACPOL_3848, ACPOL_6017.
  Chitin <=> Chitobiose. Chitin + H2O <=> Chitobiose + Chitin (R02334, EC 3.2.1.14). Catalysed by chitinase: ACPOL_1623, ACPOL_2565, ACPOL_3848, ACPOL_6017.
  Chitobiose <=> N-Acetyl-D-glucosamine. Chitobiose + H2O <=> 2 N-Acetyl-D-glucosamine (R00022, EC 3.2.1.52). Catalysed by beta-N-acetylhexosaminidase: ACPOL_0985, ACPOL_5806; hexosaminidase: ACPOL_2385, ACPOL_4892, ACPOL_6023.
  Uroporphyrinogen I <=> Coproporphyrinogen I. Uroporphyrinogen I <=> Coproporphyrinogen I + 4 CO2 (R04972, EC 4.1.1.37). Catalysed by uroporphyrinogen decarboxylase: ACPOL_3668.
  Protoporphyrin <=> Magnesium protoporphyrin. ATP + Protoporphyrin + Magnesium cation + H2O <=> ADP + Orthophosphate + Magnesium protoporphyrin + 2 H+ (R03877, EC 6.6.1.1). Catalysed by magnesium chelatase subunit D: ACPOL_5156; magnesium chelatase subunit I: ACPOL_1255.
  Heme <=> Heme O. Heme + H2O + trans,trans-Farnesyl diphosphate <=> Heme O + Diphosphate (R07411, EC 2.5.1.141). Catalysed by heme o synthase: ACPOL_5951.
  Heme O <=> Heme A. Heme O + H2O + 2 Acceptor <=> Heme A + 2 Reduced acceptor (R07412, EC 1.17.99.9). Catalysed by heme a synthase: ACPOL_2269.
  Hydroxyproline <=> L-1-Pyrroline-3-hydroxy-5-carboxylate. Hydroxyproline + NAD+ <=> L-1-Pyrroline-3-hydroxy-5-carboxylate + NADH + H+ (R03291, EC 1.5.1.2). Catalysed by pyrroline-5-carboxylate reductase: ACPOL_1369.
  Hydroxyproline <=> L-1-Pyrroline-3-hydroxy-5-carboxylate. Hydroxyproline + NADP+ <=> L-1-Pyrroline-3-hydroxy-5-carboxylate + NADPH + H+ (R03293, EC 1.5.1.2). Catalysed by pyrroline-5-carboxylate reductase: ACPOL_1369.
  alpha-D-Ribose 1-phosphate <=> D-Ribose 5-phosphate (R01057, EC 5.4.2.2). Catalysed by phosphoglucomutase: ACPOL_4197.
  UMP <=> UTP. UTP + H2O <=> UMP + Diphosphate (R00662, EC 3.6.1.9, 3.6.1.-). Catalysed by nucleoside triphosphate diphosphatase: ACPOL_5466; nucleoside triphosphate pyrophosphatase: ACPOL_3922.
  UMP <=> Uracil. UMP + Diphosphate <=> Uracil + 5-Phospho-alpha-D-ribose 1-diphosphate (R00966, EC 2.4.2.9). Catalysed by pyrimidine operon attenuation protein / uracil phosphoribosyltransferase: ACPOL_2088.
  Riboflavin <=> FMN. FMN + H2O <=> Riboflavin + Orthophosphate (R00548, EC 3.1.3.2). Catalysed by 4-phytase / acid phosphatase: ACPOL_3731.
  Thiamin diphosphate <=> Thiamin triphosphate. Thiamin diphosphate + ADP <=> Thiamin triphosphate + AMP (R11319, EC 2.7.4.3). Catalysed by adenylate kinase: ACPOL_4941.
  1-Phosphatidyl-D-myo-inositol <=> Inositol 1-phosphate. 1-Phosphatidyl-D-myo-inositol + H2O <=> Inositol 1-phosphate + 1,2-Diacyl-sn-glycerol (R03332, EC 3.1.4.3). Catalysed by phospholipase C: ACPOL_2082, ACPOL_3543, ACPOL_4430.
  Inositol 1-phosphate <=> myo-Inositol. Inositol 1-phosphate + H2O <=> myo-Inositol + Orthophosphate (R01185, EC 3.1.3.25). Catalysed by myo-inositol-1(or 4)-monophosphatase: ACPOL_5899.
  myo-Inositol <=> 2,4,6/3,5-Pentahydroxycyclohexanone. myo-Inositol + NAD+ <=> 2,4,6/3,5-Pentahydroxycyclohexanone + NADH + H+ (R01183, EC 1.1.1.18). Catalysed by myo-inositol 2-dehydrogenase / D-chiro-inositol 1-dehydrogenase: ACPOL_3224.
  2,4,6/3,5-Pentahydroxycyclohexanone <=> 3D-3,5/4-Trihydroxycyclohexane-1,2-dione. 2,4,6/3,5-Pentahydroxycyclohexanone <=> 3D-3,5/4-Trihydroxycyclohexane-1,2-dione + H2O (R02782, EC 4.2.1.44). Catalysed by inosose dehydratase: ACPOL_3408, ACPOL_3515.
  D-Tagaturonate <=> D-Fructuronate (R11624, EC 5.1.2.7). Catalysed by tagaturonate epimerase: ACPOL_2240, ACPOL_7183.
  Triacylated phosphatidyl-myo-inositol monomannoside <=> Triacylated phosphatidyl-myo-inositol dimannoside. GDP-D-mannose + Triacylated phosphatidyl-myo-inositol monomannoside <=> GDP + Triacylated phosphatidyl-myo-inositol dimannoside (R12041, EC 2.4.1.346). Catalysed by phosphatidyl-myo-inositol dimannoside synthase: ACPOL_0782.
  Phosphatidyl-myo-inositol monomannoside <=> Phosphatidyl-myo-inositol dimannoside. GDP-D-mannose + Phosphatidyl-myo-inositol monomannoside <=> GDP + Phosphatidyl-myo-inositol dimannoside (R12040, EC 2.4.1.346). Catalysed by phosphatidyl-myo-inositol dimannoside synthase: ACPOL_0782.
  Menaquinone <=> Menaquinol. Menaquinone + H+ + NADH <=> Menaquinol + NAD+ (R02964, EC 1.6.5.2). Catalysed by NAD(P)H dehydrogenase (quinone): ACPOL_3007; NAD(P)H dehydrogenase (quinone): ACPOL_0278, ACPOL_0664, ACPOL_0840, ACPOL_2851, ACPOL_4261, ACPOL_4492, ACPOL_4592, ACPOL_7203.
  2-Polyprenyl-6-methoxy-1,4-benzoquinone <=> 2-Polyprenyl-3-methyl-6-methoxy-1,4-benzoquinone. 2-Polyprenyl-6-methoxy-1,4-benzoquinone + S-Adenosyl-L-methionine <=> 2-Polyprenyl-3-methyl-6-methoxy-1,4-benzoquinone + S-Adenosyl-L-homocysteine (R08774). Catalysed by demethylmenaquinone methyltransferase / 2-methoxy-6-polyprenyl-1,4-benzoquinol methylase: ACPOL_2027.
  L-Homocysteine <=> L-Methionine. S-Methyl-L-methionine + L-Homocysteine <=> 2 L-Methionine (R11063, EC 2.1.1.10). Catalysed by homocysteine S-methyltransferase: ACPOL_1984.
  meso-2,6-Diaminoheptanedioate <=> UDP-N-acetylmuramoyl-L-alanyl-gamma-D-glutamyl-meso-2,6-diaminopimelate. ATP + UDP-N-acetylmuramoyl-L-alanyl-D-glutamate + meso-2,6-Diaminoheptanedioate <=> ADP + Orthophosphate + UDP-N-acetylmuramoyl-L-alanyl-gamma-D-glutamyl-meso-2,6-diaminopimelate (R02788, EC 6.3.2.13). Catalysed by UDP-N-acetylmuramoyl-L-alanyl-D-glutamate--2,6-diaminopimelate ligase: ACPOL_1504.
  UDP-N-acetylmuramoyl-L-alanyl-gamma-D-glutamyl-meso-2,6-diaminopimelate <=> UDP-N-acetylmuramoyl-L-alanyl-D-glutamyl-6-carboxy-L-lysyl-D-alanyl-D-alanine. ATP + UDP-N-acetylmuramoyl-L-alanyl-gamma-D-glutamyl-meso-2,6-diaminopimelate + D-Alanyl-D-alanine <=> ADP + Orthophosphate + UDP-N-acetylmuramoyl-L-alanyl-D-glutamyl-6-carboxy-L-lysyl-D-alanyl-D-alanine (R04617, EC 6.3.2.10). Catalysed by UDP-N-acetylmuramoyl-tripeptide--D-alanyl-D-alanine ligase: ACPOL_1503.
  UDP-N-acetylmuramoyl-L-alanyl-D-glutamyl-6-carboxy-L-lysyl-D-alanyl-D-alanine <=> Undecaprenyl-diphospho-N-acetylmuramoyl-L-alanyl-D-glutamyl-meso-2,6-diaminopimeloyl-D-alanyl-D-alanine. UDP-N-acetylmuramoyl-L-alanyl-D-glutamyl-6-carboxy-L-lysyl-D-alanyl-D-alanine + di-trans,poly-cis-Undecaprenyl phosphate <=> UMP + Undecaprenyl-diphospho-N-acetylmuramoyl-L-alanyl-D-glutamyl-meso-2,6-diaminopimeloyl-D-alanyl-D-alanine (R05630, EC 2.7.8.13). Catalysed by phospho-N-acetylmuramoyl-pentapeptide-transferase: ACPOL_4174.
  Undecaprenyl-diphospho-N-acetylmuramoyl-L-alanyl-D-glutamyl-meso-2,6-diaminopimeloyl-D-alanyl-D-alanine <=> Undecaprenyl-diphospho-N-acetylmuramoyl-(N-acetylglucosamine)-L-alanyl-D-glutamyl-meso-2,6-diaminopimeloyl-D-alanyl-D-alanine. Undecaprenyl-diphospho-N-acetylmuramoyl-L-alanyl-D-glutamyl-meso-2,6-diaminopimeloyl-D-alanyl-D-alanine + UDP-N-acetyl-alpha-D-glucosamine <=> Undecaprenyl-diphospho-N-acetylmuramoyl-(N-acetylglucosamine)-L-alanyl-D-glutamyl-meso-2,6-diaminopimeloyl-D-alanyl-D-alanine + UDP (R05032, EC 2.4.1.227). Catalysed by UDP-N-acetylglucosamine--N-acetylmuramyl-(pentapeptide) pyrophosphoryl-undecaprenol N-acetylglucosamine transferase: ACPOL_4177.
  UDP-glucose <=> D-Glucose 1-phosphate. UDP-glucose + H2O <=> UMP + D-Glucose 1-phosphate (R00287, EC 3.6.1.9). Catalysed by nucleoside triphosphate diphosphatase: ACPOL_5466.
  Sucrose <=> D-Glucose + D-Fructose. Sucrose + H2O <=> D-Fructose + D-Glucose (R00801, EC 3.2.1.10, 3.2.1.20, 3.2.1.26). Catalysed by oligo-1,6-glucosidase: ACPOL_5097; alpha-glucosidase: ACPOL_0906, ACPOL_1665, ACPOL_2893, ACPOL_5597; beta-fructofuranosidase: ACPOL_3766.
  alpha,alpha-Trehalose <=> D-Glucose. alpha,alpha-Trehalose + H2O <=> 2 D-Glucose (R00010, EC 3.2.1.28). Catalysed by alpha,alpha-trehalase: ACPOL_1662.
  UDP-glucose <=> alpha,alpha'-Trehalose 6-phosphate. UDP-glucose + alpha-D-Glucose 6-phosphate <=> UDP + alpha,alpha'-Trehalose 6-phosphate (R02737, EC 2.4.1.15). Catalysed by trehalose 6-phosphate synthase/phosphatase: ACPOL_4877.
  alpha,alpha'-Trehalose 6-phosphate <=> alpha,alpha-Trehalose. alpha,alpha'-Trehalose 6-phosphate + H2O <=> alpha,alpha-Trehalose + Orthophosphate (R02778, EC 3.1.3.12). Catalysed by trehalose 6-phosphate phosphatase: ACPOL_4878; trehalose 6-phosphate synthase/phosphatase: ACPOL_4877.

This pathway is Metabolic pathways - Acidisarcina polymorpha.
KEGG pathway abas01100
